AGORA2 Salmonella enterica subsp enterica serovar Newport str CVM 35202: Zeatin biosynthesis
Organism: Salmonella enterica subsp enterica serovar Newport str CVM 35202
3 reactions and 3 genes.

1. 2-Isopentenyl-diphosphate:ATP delta2-isopentenyltransferase
   ATP + Dimethylallyl diphosphate + H+ ⇌ Isopentenyladenosine-5-triphosphate + Diphosphate  (cytosol)
   Genes: SEEN202_RS33445 or WP_000764711.1

2. O-Acetyl-L-serine acetate-lyase (adding N6-substituted adenine)
   O-Acetyl-L-serine + trans-Zeatin ⇌ Acetate + H+ + Lupinate  (cytosol)
   Genes: WP_001109233.1

3. 2-Isopentenyl-diphosphate:ADP delta2-isopentenyltransferase
   ADP + Dimethylallyl diphosphate + H+ ⇌ Isopnetenyladenosine-5-diphosphate + Diphosphate  (cytosol)
   Genes: SEEN202_RS33445 or WP_000764711.1

Genes: SEEN202_RS33445, WP_000764711.1, WP_001109233.1